Reactions with no subsystem in an organism or community that the file does not name (part 118 of 226)
Subsystem of Universal-model-MNXref-all (YunliEricHsieh/IMIC), a genome-scale metabolic model of an organism or community that the file does not name. It holds 64337 reactions.

32701. MNXR173486_c
   beta-D-glucosamine <-> Chitosan + H2O  (cytosol)

32702. MNXR135187_c
   Chitosan <-> H2O  (cytosol)

32703. MNXR176468_c
   H(+) + alpha-D-glucosamine 6-phosphate + beta-D-glucosamine <-> beta-D-glucosaminyl-(1->4)-beta-D-glucosamine-6-phosphate + H2O  (cytosol)

32704. MNXR146340_c
   dATP + Glutaredoxin (oxidized) + H2O <-> ATP + Glutaredoxin (reduced)  (cytosol)

32705. MNXR146529_c
   NADP(+) + Glutaredoxin (reduced) <-> Glutaredoxin (oxidized) + NADPH  (cytosol)

32706. MNXR146540_c
   Glutaredoxin (oxidized) + H2O <-> H2O2 + Glutaredoxin (reduced)  (cytosol)

32707. MNXR153053_c
   arsenite(3-) + Glutaredoxin (oxidized) + H2O <-> arsenate + Glutaredoxin (reduced)  (cytosol)

32708. MNXR137734_c
   arsenate + glutaredoxin (reduced) <-> glutaredoxin disulfide + arsenite  (cytosol)

32709. MNXR149307_c
   arsenate + glutaredoxin <-> glutaredoxin disulfide + arsenite  (cytosol)

32710. MNXR192710_c
   ROH + glutaredoxin disulfide + H2O <-> glutaredoxin + ROOH  (cytosol)

32711. MNXR150216_c
   trypanothione disulfide + ROH + H2O <-> trypanothione + ROOH  (cytosol)

32712. MNXR150213_c
   trypanothione + H2O <-> glutathione + glutathionylspermidine  (cytosol)

32713. MNXR146811_c
   glutathione + formaldehyde <-> hydroxymethylglutathione  (cytosol)

32714. MNXR146813_c
   NADH + S-formylglutathione <-> hydroxymethylglutathione + NAD(+)  (cytosol)

32715. MNXR136046_c
   8 NADH + 9 acetyl-CoA + 2 NADP(+) + 8 H2O2 <-> 8 CoA + 8 O2 + 2 NADPH + 8 NAD(+) + Octadecynoyl-CoA + 8 H2O  (cytosol)

32716. MNXR136049_c
   7 NADH + 8 acetyl-CoA + 6 H2O2 <-> hexadecenoyl-CoA + 7 CoA + 6 O2 + 7 NAD(+) + 7 H2O  (cytosol)

32717. MNXR135802_c
   hexadecenoyl-CoA + H2O <-> CoA + hexadecenoate  (cytosol)

32718. MNXR135695_c
   diphosphate + phosphatidylethanolamine dihexadec-9enoyl + AMP <-> 2-Acyl-sn-glycero-3-phosphoethanolamine hexadec-9-enoyl + ATP + hexadecenoate  (cytosol)

32719. MNXR135951_c
   2-Acyl-sn-glycero-3-phosphoethanolamine hexadec-9-enoyl + hexadecenoate <-> phosphatidylethanolamine dihexadec-9enoyl + H2O  (cytosol)

32720. MNXR135969_c
   1-Acyl-sn-glycero-3-phosphoethanolamine hexadec-9-enoyl + hexadecenoate <-> phosphatidylethanolamine dihexadec-9enoyl + H2O  (cytosol)

32721. MNXR135983_c
   CO2 + phosphatidylethanolamine dihexadec-9enoyl <-> phosphatidylserine dihexadec-9-enoyl  (cytosol)

32722. MNXR135858_c
   sn-glycero-3-phospho-(1'-rac-glycerol) + hexadecenoate <-> 1-Acyl-sn-glycero-3-phosphoglycerol hexadec-9-enoyl + H2O  (cytosol)

32723. MNXR135976_c
   1-Acyl-sn-glycero-3-phosphoglycerol hexadec-9-enoyl + hexadecenoate <-> Phosphatidylglycerol dihexadec-9-enoyl + H2O  (cytosol)

32724. MNXR145983_c
   Phosphatidylglycerol dihexadec-9-enoyl + phosphate <-> Phosphatidylglycerophosphate dihexadec-9-enoyl + H2O  (cytosol)

32725. MNXR135946_c
   2-hexadec-9-enoyl-sn-glycerol 3-phosphate + hexadecenoate <-> 1,2-dihexadec-9-enoyl-sn-glycerol 3-phosphate + H2O  (cytosol)

32726. MNXR153152_c
   H(+) + CMP + 1,2-dihexadec-9-enoyl-sn-glycerol 3-phosphate <-> CDP-1,2-dihexadec-9-enoylglycerol + H2O  (cytosol)

32727. MNXR153308_c
   CTP + 1,2-dihexadec-9-enoyl-sn-glycerol 3-phosphate <-> diphosphate + CDP-1,2-dihexadec-9-enoylglycerol  (cytosol)

32728. MNXR153153_c
   CMP + 1,2-dihexadec-9-enoyl-sn-glycerol 3-phosphate <-> CDP-1,2-dihexadec-9-enoylglycerol + H2O  (cytosol)

32729. MNXR153309_c
   CTP + 1,2-dihexadec-9-enoyl-sn-glycerol 3-phosphate <-> diphosphate + CDP-1,2-dihexadec-9-enoylglycerol  (cytosol)

32730. MNXR154473_c
   (9Z)-hexadecenoyl-CoA + 1-hexadec-9-enoyl-sn-glycerol 3-phosphate <-> CoA + 1,2-dihexadec-9-enoyl-sn-glycerol 3-phosphate  (cytosol)

32731. MNXR155104_c
   CDP-1,2-diacyl-sn-glycerol(16:1(9Z)/16:1(9Z)) + diphosphate <-> CTP + 1,2-dihexadec-9-enoyl-sn-glycerol 3-phosphate  (cytosol)

32732. MNXR147719_c
   CTP + an N-acylneuraminate <-> diphosphate + CMP-N-acylneuraminate  (cytosol)

32733. MNXR147716_c
   CMP + an N-acylneuraminate <-> CMP-N-acylneuraminate + H2O  (cytosol)

32734. MNXR147718_c
   CMP + N-Acylneuraminate <-> CMP-N-acylneuraminate + H2O  (cytosol)

32735. MNXR147721_c
   CTP + N-Acylneuraminate <-> diphosphate + CMP-N-acylneuraminate  (cytosol)

32736. MNXR147720_c
   CTP + N-Acylneuraminate <-> diphosphate + CMP-N-acylneuraminate  (cytosol)

32737. MNXR148107_c
   CTP + 3-deoxy-D-manno-octulosonate <-> diphosphate + CMP-3-deoxy-beta-D-manno-octulosonate  (cytosol)

32738. MNXR150622_c
   H(+) + CMP + alpha-Kdo-(2->8)-alpha-Kdo-(2->4)-alpha-Kdo-(2->6)-lipid IVA <-> alpha-Kdo-(2->4)-alpha-Kdo-(2->6)-lipid IVA + CMP-3-deoxy-beta-D-manno-octulosonate  (cytosol)

32739. MNXR149151_c
   alpha-Kdo-(2->4)-alpha-Kdo-(2->6)-lipid IVA + Dodecanoyl-[acyl-carrier protein] <-> dodecanoyl-(Kdo)2-lipid IVA + Acyl-carrier protein  (cytosol)

32740. MNXR147382_c
   (R)-4'-phosphopantetheine + [Lipoyl-carrier protein]-L-lysine <-> Acyl-carrier protein + H2O  (cytosol)

32741. MNXR148755_c
   Acyl-[acyl-carrier protein] + a 2-acyl-3-O-(beta-D-galactosyl)-sn-glycerol <-> Acyl-carrier protein + 1,2-Diacyl-3-beta-D-galactosyl-sn-glycerol  (cytosol)

32742. MNXR148950_c
   CO2 + 3-Oxotetradecanoyl-[acp] + Acyl-carrier protein <-> Dodecanoyl-[acyl-carrier protein] + carboxyacetyl-[acyl-carrier protein]  (cytosol)

32743. MNXR148948_c
   NADP(+) + Dodecanoyl-[acyl-carrier protein] <-> trans-Dodec-2-enoyl-[acp] + NADPH  (cytosol)

32744. MNXR156134_c
   KDO 2 lipid IV A kt with laurate + sulfaniumyl group <-> KDO 2 lipid IV A pseudomonas + Dodecanoyl-[acyl-carrier protein]  (cytosol)

32745. MNXR159705_c
   KDO 2 lipid IV A pseudomonas + CMP <-> KDO lipid IV A pseudomonas + CMP-3-deoxy-D-manno-octulosonate  (cytosol)

32746. MNXR159709_c
   KDO lipid IV A pseudomonas + CMP <-> Lipid IV A pseudomonas 2 3 2 3 Bis beta hydroxydeca dodecayl D glucosaminyl 1 6 beta D glucosamine 1 4 bisphosphate + CMP-3-deoxy-D-manno-octulosonate  (cytosol)

32747. MNXR156136_c
   Lipid IV A with laurate + sulfaniumyl group <-> Lipid IV A pseudomonas 2 3 2 3 Bis beta hydroxydeca dodecayl D glucosaminyl 1 6 beta D glucosamine 1 4 bisphosphate + Dodecanoyl-[acyl-carrier protein]  (cytosol)

32748. MNXR162937_c
   Lipid IV A pseudomonas 2 3 2 3 Bis beta hydroxydeca dodecayl D glucosaminyl 1 6 beta D glucosamine 1 4 bisphosphate + ADP <-> Lipid A Disaccharide dode and decanoyl + ATP  (cytosol)

32749. MNXR156135_c
   KDO 2 lipid IV A kt with laurate + Dodecanoyl-[acyl-carrier protein] <-> KDO 2 lipid A + sulfaniumyl group  (cytosol)

32750. MNXR159195_c
   KDO 2 lipid A + 2 2-oxoglutarate + 2 O2 <-> KDO 2 lipid A hydroxilated + 2 CO2 + 2 succinate  (cytosol)

32751. MNXR158139_c
   Heptosyl kdo2 lipidA from pseudomonas + ADP <-> KDO 2 lipid A hydroxilated + ADP-L-glycero-beta-D-manno-heptose  (cytosol)

32752. MNXR140931_c
   ADP-L-glycero-beta-D-manno-heptose + glucosyl-(heptosyl)2-Kdo2-lipid A-phosphate <-> H(+) + ADP + glucosyl-(heptosyl)3-Kdo2-lipid A-phosphate  (cytosol)

32753. MNXR123201_c
   H(+) + ADP + glucosyl-(heptosyl)3-Kdo2-lipid A-bisphosphate <-> ATP + glucosyl-(heptosyl)3-Kdo2-lipid A-phosphate  (cytosol)

32754. MNXR145190_c
   ADP-L-glycero-beta-D-manno-heptose + Glucosyl-glucosyl-galactosyl-glucosyl-inner core oligosaccharide lipid A <-> 5 H(+) + ADP + core oligosaccharide lipid A  (cytosol)

32755. MNXR145191_c
   ADP-L-glycero-beta-D-manno-heptose + glucosyl-glucosyl-galactosyl-glucosyl-inner core oligosaccharide lipid A <-> H(+) + ADP + core oligosaccharide lipid A  (cytosol)

32756. MNXR156142_c
   Core oligosaccharide lipid A with 1' diphosphate + 1,2-Diacyl-sn-glycerol (didodecanoyl, n-C12:0) <-> core oligosaccharide lipid A + 1,2-didodecanoyl-sn-glycerol 3-phosphate  (cytosol)

32757. MNXR156144_c
   Core oligosaccharide lipid A with 1' diphosphate + 1,2-Diacyl-sn-glycerol (ditetradec-7-enoyl, n-C14:1) <-> core oligosaccharide lipid A + 1,2-ditetradec-7-enoyl-sn-glycerol 3-phosphate  (cytosol)

32758. MNXR156145_c
   Core oligosaccharide lipid A with 1' diphosphate + 1,2-dihexadecanoyl-sn-glycerol <-> core oligosaccharide lipid A + 1,2-dihexadecanoyl-sn-glycero-3-phosphate  (cytosol)

32759. MNXR156146_c
   Core oligosaccharide lipid A with 1' diphosphate + 1,2-Diacyl-sn-glycerol (dihexadec-9-enoyl, n-C16:1) <-> core oligosaccharide lipid A + 1,2-dihexadec-9-enoyl-sn-glycerol 3-phosphate  (cytosol)

32760. MNXR159829_c
   Periplasmic lipopolysaccharide group O:11 with a long O antigen polysaccharide + undecaprenyl diphosphate <-> Periplasmic O antigen group O:11 polysaccharide with a long chain length (25 repeat units) + core oligosaccharide lipid A  (cytosol)

32761. MNXR159830_c
   Periplasmic lipopolysaccharide group O:11 with a short O antigen polysaccharide + undecaprenyl diphosphate <-> Periplasmic O antigen group O:11 polysaccharide with a short chain length (15 repeat units) + core oligosaccharide lipid A  (cytosol)

32762. MNXR159833_c
   Periplasmic O antigen group O:11 polysaccharide with a short chain length (15 repeat units) + 4 undecaprenyl diphosphate <-> 5 Periplasmic O antigen group O:11 repeat unit on undecaprenyl diphosphate carrier  (cytosol)

32763. MNXR159831_c
   Extracellular lipopolysaccharide group O:11 with a very long O antigen polysaccharide + undecaprenyl diphosphate <-> Periplasmic O antigen group O:11 polysaccharide with a very long chain length (100 repeat units) + core oligosaccharide lipid A  (cytosol)

32764. MNXR159836_c
   Extracellular lipopolysaccharide group O:13 with a long O antigen polysaccharide + undecaprenyl diphosphate <-> Periplasmic O antigen group O:13 polysaccharide with a long chain length (25 repeat units) + core oligosaccharide lipid A  (cytosol)

32765. MNXR159837_c
   Periplasmic lipopolysaccharide group O:13 with a short O antigen polysaccharide + undecaprenyl diphosphate <-> Periplasmic O antigen group O:13 polysaccharide with a short chain length (15 repeat units) + core oligosaccharide lipid A  (cytosol)

32766. MNXR159840_c
   Periplasmic O antigen group O:13 polysaccharide with a short chain length (15 repeat units) + 4 undecaprenyl diphosphate <-> 5 Periplasmic O antigen group O:13 repeat unit on undecaprenyl diphosphate carrier  (cytosol)

32767. MNXR159838_c
   Extracellular lipopolysaccharide group O:13 with a very long O antigen polysaccharide + undecaprenyl diphosphate <-> Periplasmic O antigen group O:13 polysaccharide with a very long chain length (100 repeat units) + core oligosaccharide lipid A  (cytosol)

32768. MNXR159843_c
   Extracellular lipopolysaccharide group O:16 with a long O antigen polysaccharide + undecaprenyl diphosphate <-> Periplasmic O antigen group O:16 polysaccharide with a long chain length (25 repeat units) + core oligosaccharide lipid A  (cytosol)

32769. MNXR159844_c
   Extracellular lipopolysaccharide group O:16 with a short O antigen polysaccharide + undecaprenyl diphosphate <-> Periplasmic O antigen group O:16 polysaccharide with a short chain length (15 repeat units) + core oligosaccharide lipid A  (cytosol)

32770. MNXR159845_c
   Extracellular lipopolysaccharide group O:16 with a very long O antigen polysaccharide + undecaprenyl diphosphate <-> Periplasmic O antigen group O:16 polysaccharide with a very long chain length (100 repeat units) + core oligosaccharide lipid A  (cytosol)

32771. MNXR159850_c
   Periplasmic lipopolysaccharide group O:17 with a long O antigen polysaccharide + undecaprenyl diphosphate <-> Periplasmic O antigen group O:17 polysaccharide with a long chain length (25 repeat units) + core oligosaccharide lipid A  (cytosol)

32772. MNXR159851_c
   Extracellular lipopolysaccharide group O:17 with a short O antigen polysaccharide + undecaprenyl diphosphate <-> Periplasmic O antigen group O:17 polysaccharide with a short chain length (15 repeat units) + core oligosaccharide lipid A  (cytosol)

32773. MNXR159852_c
   Extracellular lipopolysaccharide group O:17 with a very long O antigen polysaccharide + undecaprenyl diphosphate <-> Periplasmic O antigen group O:17 polysaccharide with a very long chain length (100 repeat units) + core oligosaccharide lipid A  (cytosol)

32774. MNXR159857_c
   Extracellular lipopolysaccharide group O:18 with a long O antigen polysaccharide + undecaprenyl diphosphate <-> Periplasmic O antigen group O:18 polysaccharide with a long chain length (25 repeat units) + core oligosaccharide lipid A  (cytosol)

32775. MNXR159858_c
   Periplasmic lipopolysaccharide group O:18 with a short O antigen polysaccharide + undecaprenyl diphosphate <-> Periplasmic O antigen group O:18 polysaccharide with a short chain length (15 repeat units) + core oligosaccharide lipid A  (cytosol)

32776. MNXR159859_c
   Extracellular lipopolysaccharide group O:18 with a very long O antigen polysaccharide + undecaprenyl diphosphate <-> Periplasmic O antigen group O:18 polysaccharide with a very long chain length (100 repeat units) + core oligosaccharide lipid A  (cytosol)

32777. MNXR159864_c
   Extracellular lipopolysaccharide group O:1 3 19 with a long O antigen polysaccharide + undecaprenyl diphosphate <-> Periplasmic O antigen group O:1 3 19 polysaccharide with a long chain length (25 repeat units) + core oligosaccharide lipid A  (cytosol)

32778. MNXR159865_c
   Periplasmic lipopolysaccharide group O:1 3 19 with a short O antigen polysaccharide + undecaprenyl diphosphate <-> Periplasmic O antigen group O:1 3 19 polysaccharide with a short chain length (15 repeat units) + core oligosaccharide lipid A  (cytosol)

32779. MNXR159868_c
   Periplasmic O antigen group O:1 3 19 polysaccharide with a short chain length (15 repeat units) + 4 undecaprenyl diphosphate <-> 5 Periplasmic O antigen group O:1 3 19 repeat unit on undecaprenyl diphosphate carrier  (cytosol)

32780. MNXR157965_c
   CDP-alpha-D-paratose + Periplasmic O antigen group O:1 3 19 repeat unit on undecaprenyl diphosphate carrier <-> Periplasmic O antigen group O:2 repeat unit on undecaprenyl diphosphate carrier + CDP  (cytosol)

32781. MNXR159896_c
   Periplasmic O antigen group O:2 polysaccharide with a short chain length (15 repeat units) + 4 undecaprenyl diphosphate <-> 5 Periplasmic O antigen group O:2 repeat unit on undecaprenyl diphosphate carrier  (cytosol)

32782. MNXR155393_c
   H(+) + CDP + D-tagatofuranose 1,6-bisphosphate <-> CTP + D-tagatose 1-phosphate  (cytosol)

32783. MNXR148108_c
   2 H(+) + CTP + 3-deoxy-D-manno-octulosonate <-> diphosphate + CMP-3-deoxy-alpha-D-manno-octulosonic acid  (cytosol)

32784. MNXR145671_c
   3 H(+) + CMP + inner core oligosaccharide-lipid A with Kdo(III) (E. coli) <-> CMP-3-deoxy-alpha-D-manno-octulosonic acid + phospho-heptosyl-phospho-heptosyl-heptosyl-Kdo2-lipidA  (cytosol)

32785. MNXR145673_c
   CMP + KDO-lipid IV(A) HP <-> CMP-3-deoxy-alpha-D-manno-octulosonic acid + lipidA-HP  (cytosol)

32786. MNXR150623_c
   3 H(+) + CMP + alpha-Kdo-(2->8)-alpha-Kdo-(2->4)-alpha-Kdo-(2->6)-lipid IVA <-> alpha-Kdo-(2->4)-alpha-Kdo-(2->6)-lipid IVA + CMP-3-deoxy-alpha-D-manno-octulosonic acid  (cytosol)

32787. MNXR168887_c
   H(+) + CMP + alpha-Kdo-(2->4)-alpha-Kdo-(2->4)-alpha-Kdo-(2->6)-lipid IVA <-> alpha-Kdo-(2->4)-alpha-Kdo-(2->6)-lipid IVA + CMP-3-deoxy-beta-D-manno-octulosonate  (cytosol)

32788. MNXR175620_c
   alpha-Kdo-(2->4)-alpha-Kdo-(2->6)-lipid IVA + O-(S-9Z-hexadecenoylpantetheine-4'-phosphoryl)-L-serine residue <-> (9Z)-hexadecenoyl-(Kdo)2-lipid IVA + ACP  (cytosol)

32789. MNXR175584_c
   (9Z)-hexadecenoyl-(Kdo)2-lipid IVA + O-(S-tetradecanoylpantetheine-4'-phosphoryl)-L-serine residue <-> ((9Z)-hexadecenoyl-tetradecanoyl)-(Kdo)2-lipid A + ACP  (cytosol)

32790. MNXR152712_c
   10-methylstearic acid + ATP + ACP <-> diphosphate + 10methyl stearyoyl-ACP + AMP  (cytosol)

32791. MNXR152711_c
   10-methylstearic acid + ATP + sulfaniumyl group <-> diphosphate + 10methyl stearyoyl-ACP + AMP  (cytosol)

32792. MNXR152910_c
   10methyl stearyoyl-ACP + 1-hexadecanoyl-sn-glycero-3-phosphate <-> 1,2-sn-glycerol 3-phosphate + sulfaniumyl group  (cytosol)

32793. MNXR152911_c
   10methyl stearyoyl-ACP + 1-hexadecanoyl-sn-glycerol 3-phosphate <-> 1,2-sn-glycerol 3-phosphate + ACP  (cytosol)

32794. MNXR190878_c
   CTP + 1,2-sn-glycerol 3-phosphate <-> diphosphate + Cdp diacylglycerol (C16:0, C19:0)  (cytosol)

32795. MNXR152714_c
   diphosphate + 4-hydroxybenzoyl ACP + AMP <-> 4-hydroxybenzoate + ATP + ACP  (cytosol)

32796. MNXR147213_c
   2 H(+) + 4-hydroxybenzoate + formate <-> 2,4'-dihydroxyacetophenone + O2  (cytosol)

32797. MNXR147214_c
   2 H(+) + 4-hydroxybenzoate + formate <-> 2',4'-dihydroxyacetophenone + O2  (cytosol)

32798. MNXR152692_c
   4-hydroxybenzoate + CoA <-> 4-hydroxybenoyl-CoA + H2O  (cytosol)

32799. MNXR152690_c
   NADH + acetyl-CoA + 4-hydroxybenoyl-CoA <-> (E)-4-coumaroyl-CoA + CoA + NAD(+) + H2O  (cytosol)

32800. MNXR110338_c
   H(+) + (E)-4-coumaroyl-CoA + cyanidin 3,5-di-O-beta-D-glucoside <-> Cyanidin 3-O-(6-O-para-coumaroyl)glucoside-5-O-glucoside + CoA  (cytosol)

32801. MNXR134671_c
   Cyanidin 3-O-(6-O-para-coumaroyl)glucoside-5-O-glucoside <-> cyanidin 3,5-di-O-beta-D-glucoside  (cytosol)

32802. MNXR111465_c
   H(+) + (E)-4-coumaroyl-CoA + cyanidin 3,5-di-O-beta-D-glucoside <-> Cyanidin 3-O-beta-D-glucoside 5-O-(6-coumaroyl-beta-D-glucoside) + CoA  (cytosol)

32803. MNXR111492_c
   Cyanidin 5-O-glucoside <-> cyanidin 3,5-di-O-beta-D-glucoside  (cytosol)

32804. MNXR111514_c
   Cyanidin 3-glucoside 5-caffeoylglucoside + CoA <-> H(+) + (E)-caffeoyl-CoA + cyanidin 3,5-di-O-beta-D-glucoside  (cytosol)

32805. MNXR111073_c
   (E)-4-coumaroyl-CoA <-> (E)-caffeoyl-CoA  (cytosol)

32806. MNXR111456_c
   H(+) + pelargonidin 3-O-beta-D-glucoside + (E)-caffeoyl-CoA <-> CoA + Pelargonidin 3-O-(6-caffeoyl-beta-D-glucoside)  (cytosol)

32807. MNXR111459_c
   H(+) + CoA + pelargonidin 3-O-(6-O-[(E)-caffeoyl]-beta-D-glucoside) 5-O-beta-D-glucoside <-> (E)-caffeoyl-CoA + pelargonin  (cytosol)

32808. MNXR111509_c
   Delphinidin 3-O-(6-caffeoyl-beta-D-glucoside) + CoA <-> H(+) + delphinidin 3-O-beta-D-glucoside + (E)-caffeoyl-CoA  (cytosol)

32809. MNXR110343_c
   delphinidin 3-O-beta-D-glucoside <-> malvidin 3-O-beta-D-glucoside  (cytosol)

32810. MNXR134675_c
   delphinidin 3-O-beta-D-glucoside + ethene <-> malvidin 3-O-beta-D-glucoside  (cytosol)

32811. MNXR111512_c
   H(+) + (E)-4-coumaroyl-CoA + delphinidin 3-O-beta-D-glucoside <-> delphinidin 3-O-(6-O-(Z)-4-coumaroyl-beta-D-glucoside) + CoA  (cytosol)

32812. MNXR118689_c
   delphinidin 3-O-beta-D-glucoside + 1-O-(4-hydroxy-3-methoxybenzoyl)-beta-D-glucose <-> H(+) + delphinidin 3,5-bis-O-beta-D-glucoside + 4-hydroxy-3-methoxybenzoate  (cytosol)

32813. MNXR111466_c
   H(+) + (E)-4-coumaroyl-CoA + delphinidin 3,5-bis-O-beta-D-glucoside <-> Delphinidin 3-O-beta-D-glucoside 5-O-(6-coumaroyl-beta-D-glucoside) + CoA  (cytosol)

32814. MNXR111527_c
   H(+) + (E)-caffeoyl-CoA + delphinidin 3,5-bis-O-beta-D-glucoside <-> Delphinidin 3-glucoside 5-caffoyl-glucoside + CoA  (cytosol)

32815. MNXR189325_c
   delphinidin 3-O-glucosyl-5-O-caffeoylglucoside + CoA <-> (E)-caffeoyl-CoA + delphinidin 3,5-bis-O-beta-D-glucoside  (cytosol)

32816. MNXR111513_c
   (E)-caffeoyl-CoA + pelargonin <-> CoA + Pelargonidin 3-glucoside 5-caffeoylglucoside  (cytosol)

32817. MNXR116532_c
   2 H(+) + (S)-malate + (E)-caffeoyl-CoA <-> CoA + Caffeoylmalic acid  (cytosol)

32818. MNXR120374_c
   H(+) + pelargonidin 3-O-beta-D-(caffeoyl)-sambubioside + CoA <-> pelargonidin 3-O-beta-D-sambubioside + (E)-caffeoyl-CoA  (cytosol)

32819. MNXR120373_c
   (E)-4-coumaroyl-CoA + pelargonidin 3-O-beta-D-sambubioside <-> 2 H(+) + pelargonidin 3-O-beta-D-(p-coumaroyl)-sambubioside + CoA  (cytosol)

32820. MNXR120376_c
   cyanidin 3-O-beta-D-sambubioside + (E)-caffeoyl-CoA <-> H(+) + cyanidin 3-O-beta-D-(caffeoyl)-sambubioside + CoA  (cytosol)

32821. MNXR136823_c
   FADH2 + (E)-caffeoyl-CoA <-> FAD + 3,4-dihydroxyphenylpropionyl-coa  (cytosol)

32822. MNXR136833_c
   (E)-caffeoyl-CoA + H2O <-> 3,4-dihydroxyphenyl-beta-hydroxypropionyl-coa  (cytosol)

32823. MNXR136832_c
   acetyl-CoA + 3,4-dihydroxyphenylacetaldehyde <-> 3,4-dihydroxyphenyl-beta-hydroxypropionyl-coa  (cytosol)

32824. MNXR139570_c
   Cyanidin 3-(6-p-caffeoyl)glucoside + CoA <-> 2 H(+) + (E)-caffeoyl-CoA + cyanidin 3-O-beta-D-glucoside  (cytosol)

32825. MNXR141264_c
   (2R)-3-(3,4-dihydroxyphenyl)lactate + (E)-caffeoyl-CoA <-> CoA + (R)-rosmarinate  (cytosol)

32826. MNXR132866_c
   Reduced acceptor + 3-methyl-2-butenal + adenine <-> N(6)-dimethylallyladenine + (R)-rosmarinate + H2O  (cytosol)

32827. MNXR132865_c
   Reduced acceptor + 3-methyl-2-butenal + adenine <-> Plantacyanin + N(6)-dimethylallyladenine + H2O  (cytosol)

32828. MNXR132867_c
   Reduced acceptor + 3-methyl-2-butenal + adenine <-> scopoletin + N(6)-dimethylallyladenine + H2O  (cytosol)

32829. MNXR114843_c
   6-Hydroxyferuloyl-CoA <-> 4 H(+) + scopoletin + CoA  (cytosol)

32830. MNXR118509_c
   (Z)-6'-hydroxyferulate <-> scopoletin  (cytosol)

32831. MNXR170993_c
   CO2 + succinate + fraxetin <-> 2-oxoglutarate + scopoletin + O2  (cytosol)

32832. MNXR148016_c
   2-oxoglutarate + Aromatic amino acid <-> Aromatic oxo acid + L-glutamate  (cytosol)

32833. MNXR145055_c
   ATP + L-glutamine + L-Glutamyl-tRNA(Gln) + H2O <-> ADP + L-glutamate + L-Glutaminyl-tRNA(Gln) + phosphate  (cytosol)

32834. MNXR145056_c
   ATP + L-glutamine + L-Glutamyl-tRNA(Gln) + H2O <-> ADP + L-glutamate + Glutaminyl-tRNA + phosphate  (cytosol)

32835. MNXR145057_c
   ATP + L-glutamine + L-Glutamyl-tRNA(Glu) <-> ADP + L-glutamate + L-Glutaminyl-tRNA(Gln) + phosphate  (cytosol)

32836. MNXR145058_c
   ATP + L-glutamine + Glu-tRNA(Gln) <-> ADP + L-glutamate + Gln-tRNA(Gln) + phosphate  (cytosol)

32837. MNXR145059_c
   ATP + L-glutamine + Glu-tRNA(Gln) + H2O <-> ADP + L-glutamate + Gln-tRNA(Gln) + phosphate  (cytosol)

32838. MNXR145080_c
   diphosphate + AMP + L-Glutamyl-tRNA(Glu) <-> ATP + L-glutamate + a tRNAglu  (cytosol)

32839. MNXR145081_c
   diphosphate + AMP + L-Glutamyl-tRNA(Glu) <-> ATP + L-glutamate + a tRNAglu  (cytosol)

32840. MNXR145082_c
   diphosphate + AMP + L-Glutamyl-tRNA(Glu) <-> ATP + L-glutamate + a tRNAglu  (cytosol)

32841. MNXR145083_c
   diphosphate + AMP + L-Glutamyl-tRNA-Glu <-> ATP + L-glutamate + a tRNAglu  (cytosol)

32842. MNXR145084_c
   diphosphate + AMP + L-Glutamyl-tRNA(Gln) <-> ATP + a tRNAGln + L-glutamate  (cytosol)

32843. MNXR145061_c
   diphosphate + AMP + Glutaminyl-tRNA <-> ATP + L-glutamine + a tRNAGln  (cytosol)

32844. MNXR145062_c
   diphosphate + AMP + L-Glutaminyl-tRNA(Gln) <-> ATP + L-glutamine + a tRNAGln  (cytosol)

32845. MNXR145063_c
   diphosphate + AMP + Gln-tRNA(Gln) <-> ATP + L-glutamine + a tRNAGln  (cytosol)

32846. MNXR145383_c
   ATP + L-glutamine + L-serine <-> ADP + Ser Gln + phosphate  (cytosol)

32847. MNXR145384_c
   ATP + L-glutamine + L-serine <-> ADP + Ser-Gln + phosphate  (cytosol)

32848. MNXR146213_c
   diphosphate + 2 ADP + Hydrogenobyrinate a,c diamide + 2 L-glutamate <-> 2 ATP + 2 L-glutamine + Hydrogenobyrinate + H2O  (cytosol)

32849. MNXR148501_c
   5-L-Glutamyl-D-glutamyl-peptide + NH4(+) <-> L-glutamine + D-Glutamyl-peptide  (cytosol)

32850. MNXR149177_c
   4 ATP + 4 L-glutamine + Adenosyl cobyrinate diamide + 4 H2O <-> 4 ADP + 4 L-glutamate + adenosylcob(III)yrate + 4 phosphate  (cytosol)

32851. MNXR145085_c
   diphosphate + AMP + L-Glutamyl-tRNA(Gln) <-> ATP + a tRNAGln + L-glutamate  (cytosol)

32852. MNXR145087_c
   diphosphate + AMP + L-Glutamyl-tRNA(Glu) <-> ATP + a tRNAGln + L-glutamate  (cytosol)

32853. MNXR145088_c
   diphosphate + AMP + Glu-tRNA(Gln) <-> ATP + a tRNAGln + L-glutamate  (cytosol)

32854. MNXR157842_c
   Glutamine tRNA charged with glutamate + diphosphate + AMP <-> ATP + a tRNAGln + L-glutamate  (cytosol)

32855. MNXR177469_c
   diphosphate + AMP + L-glutamyl-tRNAGln <-> ATP + a tRNAGln + L-glutamate  (cytosol)

32856. MNXR179664_c
   L-Glutamine_biomass + a tRNAGln <-> Gln-tRNA(Gln)  (cytosol)

32857. MNXR179931_c
   C00064_biomass + a tRNAGln <-> Gln-tRNA(Gln)  (cytosol)

32858. MNXR179957_c
   C00025_biomass + a tRNAGln <-> Glu-tRNA(Gln)  (cytosol)

32859. MNXR184306_c
   diphosphate + AMP <-> ATP + L-glutamine + a tRNAGln  (cytosol)

32860. MNXR149178_c
   4 H(+) + 4 ADP + 4 L-glutamate + adenosylcob(III)yrate + 4 phosphate <-> 4 ATP + 4 L-glutamine + adenosylcob(III)yrinate a,c-diamide + 4 H2O  (cytosol)

32861. MNXR151605_c
   carbamoyl phosphate + 2 ADP + L-glutamate + phosphate <-> CO2 + 2 ATP + L-glutamine + H2O  (cytosol)

32862. MNXR151606_c
   3 H(+) + carbamoyl phosphate + 2 ADP + L-glutamate + phosphate <-> CO2 + 2 ATP + L-glutamine + 2 H2O  (cytosol)

32863. MNXR153021_c
   H(+) + diphosphate + L-asparagine + AMP + L-glutamate <-> L-aspartate + ATP + L-glutamine + H2O  (cytosol)

32864. MNXR151950_c
   L-aspartate + ATP + [L-Asp(4-L-Arg)]n <-> ADP + [L-Asp(4-L-Arg)]n-L-Asp + phosphate  (cytosol)

32865. MNXR151952_c
   2 H(+) + ADP + [L-Asp(4-L-Arg)]n+1 + phosphate <-> ATP + [L-Asp(4-L-Arg)]n-L-Asp + L-arginine  (cytosol)

32866. MNXR151325_c
   5-guanidino-2-oxopentanoate + L-glutamate <-> 2-oxoglutarate + L-arginine  (cytosol)

32867. MNXR148017_c
   2-oxoglutarate + an alpha amino acid <-> oxalo group + L-glutamate  (cytosol)

32868. MNXR147198_c
   L-alanine + oxalo group <-> pyruvate + an L-alpha-amino acid  (cytosol)

32869. MNXR146551_c
   4-hydroxybenzyl alcohol + CO2 + pyruvate + NH4(+) + 5-(2-hydroxyethyl)-4-methylthiazole + H2O <-> 1-deoxy-D-xylulose + L-cysteine + L-tyrosine  (cytosol)

32870. MNXR153418_c
   H(+) + ADP + 1-deoxy-D-xylulose 5-phosphate <-> ATP + 1-deoxy-D-xylulose  (cytosol)

32871. MNXR137877_c
   cytidine <-> (Z)-2-aminobutenoic acid + L-cysteine  (cytosol)

32872. MNXR119171_c
   1-aminocyclopropane-1-carboxylate <-> (Z)-2-aminobutenoic acid  (cytosol)

32873. MNXR138195_c
   L-alanine + sulfur <-> L-cysteine  (cytosol)

32874. MNXR146552_c
   4-hydroxybenzyl alcohol + CO2 + pyruvate + NH4(+) + 5-(2-hydroxyethyl)-4-methylthiazole + H2O <-> 1-deoxy-D-xylulose + L-cysteine + L-tyrosine  (cytosol)

32875. MNXR153419_c
   H(+) + ADP + 1-deoxy-D-xylulose 5-phosphate <-> ATP + 1-deoxy-D-xylulose  (cytosol)

32876. MNXR148457_c
   'Activated' tRNA + L-cysteine <-> tRNA containing a thionucleotide + L-serine  (cytosol)

32877. MNXR140788_c
   L-Lathyrine + CO2 + H2O <-> H(+) + 2-amino-4-carboxypyrimidine + L-serine  (cytosol)

32878. MNXR191901_c
   L-alanine + 2-amino-4-carboxypyrimidine + Acceptor <-> L-Lathyrine + CO2 + a reduced unknown two electron carrier  (cytosol)

32879. MNXR191902_c
   L-alanine + 2-amino-4-carboxypyrimidine <-> L-Lathyrine + CO2 + H2O  (cytosol)

32880. MNXR140864_c
   a reduced unknown two electron carrier + (3Z)-4-hydroxy-2-oxohexenoate <-> (4E)-2-oxo-hex-4-enoate + Acceptor + H2O  (cytosol)

32881. MNXR140863_c
   CO2 + (4E)-2-oxo-hex-4-enoate <-> H(+) + (E)-5-methyl-2-oxo-3-hex-3-enedioate  (cytosol)

32882. MNXR140862_c
   H(+) + (2Z,4E)-2-amino-5-methyl-muconate + H2O <-> NH4(+) + (E)-5-methyl-2-oxo-3-hex-3-enedioate  (cytosol)

32883. MNXR134133_c
   L-leucine + O2 + H2O <-> 4-methyl-2-oxopentanoate + NH4(+) + H2O2  (cytosol)

32884. MNXR137292_c
   NADH + CO2 + 4-methyl-2-oxopentanoate <-> (2S)-2-isopropylmalate + NAD(+)  (cytosol)

32885. MNXR100826_c
   2-isopropylmaleate + H2O <-> (2S)-2-isopropylmalate  (cytosol)

32886. MNXR179281_c
   acetyl-CoA + 3-methyl-2-oxobutanoate <-> CoA + (2S)-2-isopropylmalate  (cytosol)

32887. MNXR180445_c
   NADH + L-leucine + CO2 + 2-oxoglutarate <-> (2S)-2-isopropylmalate + L-glutamate + NAD(+)  (cytosol)

32888. MNXR188277_c
   acetyl-CoA + 3-methyl-2-oxobutanoate + H2O <-> H(+) + CoA + (2S)-2-isopropylmalate  (cytosol)

32889. MNXR145816_c
   gamma-amino-gamma-cyanobutanoic acid + 2 H2O <-> NH4(+) + L-glutamate  (cytosol)

32890. MNXR134350_c
   phosphoramidate + hexose <-> NH4(+) + alpha-D-Hexose 1-phosphate  (cytosol)

32891. MNXR135030_c
   Phosphoramide + ADP <-> ATP + NH4(+)  (cytosol)

32892. MNXR135247_c
   ATP + NH4(+) + Diphthine <-> ADP + Diphthamide + phosphate  (cytosol)

32893. MNXR148543_c
   nicotinamide + Peptide N-(ADP-D-ribosyl)diphthamide <-> Diphthamide + NAD(+)  (cytosol)

32894. MNXR178079_c
   nicotinamide + 2 Peptide N-(ADP-D-ribosyl)diphthamide <-> 2 Diphthamide + NAD(+)  (cytosol)

32895. MNXR182944_c
   diphosphate + AMP + Diphthamide <-> ATP + NH4(+) + Diphthine  (cytosol)

32896. MNXR135262_c
   malonamic acid + H2O <-> H(+) + NH4(+) + malonate  (cytosol)

32897. MNXR135308_c
   NH4(+) + H2O2 + peptidyl-allysyl-peptide <-> O2 + Peptidyl-L-lysyl-peptide + H2O  (cytosol)

32898. MNXR135473_c
   cyclic amide + NH4(+) <-> Cyclic amidines + H2O  (cytosol)

32899. MNXR135105_c
   carbamoyl phosphate <-> Cyclic amidines  (cytosol)

32900. MNXR136825_c
   propanoate + NH4(+) <-> propane amide + H2O  (cytosol)

32901. MNXR136826_c
   propane amide <-> propane nitrile + H2O  (cytosol)

32902. MNXR136824_c
   propane nitrile + H2O <-> Propionaldoxime  (cytosol)

32903. MNXR137382_c
   alpha-D-glucosamine 1-phosphate + H2O <-> beta-D-fructose 6-phosphate + NH4(+)  (cytosol)

32904. MNXR145194_c
   beta-D-fructose + ATP <-> H(+) + beta-D-fructose 6-phosphate + ADP  (cytosol)

32905. MNXR145489_c
   NADH + beta-D-fructose 6-phosphate + H2O <-> NAD(+) + D-mannitol 1-phosphate  (cytosol)

32906. MNXR136050_c
   7 NADH + 8 acetyl-CoA + NADP(+) + 7 H2O2 <-> hexadecenoyl-CoA + 7 CoA + 7 O2 + NADPH + 7 NAD(+) + 7 H2O  (cytosol)

32907. MNXR135836_c
   (2E)-hexadecenoyl-CoA <-> hexadecenoyl-CoA  (cytosol)

32908. MNXR136034_c
   diphosphate + hexadecenoyl-CoA + AMP <-> ATP + CoA + hexadecenoate  (cytosol)

32909. MNXR136154_c
   acetyl-CoA + 7 malonyl-CoA + 13 NADPH <-> 7 CO2 + 13 NADP(+) + 8 CoA + hexadecenoate + 6 H2O  (cytosol)

32910. MNXR135355_c
   5,6beta-Epoxy-5alpha-cholestane + NADP(+) + H2O <-> cholest-5-ene + NADPH  (cytosol)

32911. MNXR135372_c
   3'-phosphoadenylyl selenate + NADPH <-> selenite + 3',5'-Adenosine 5'-diphosphate + NADP(+)  (cytosol)

32912. MNXR151856_c
   adenylyl selenate + 2 Ferrocytochrome c <-> selenite + AMP + 2 Ferricytochrome c  (cytosol)

32913. MNXR151857_c
   adenylyl selenate + 2 Cytochrome c2+ <-> selenite + AMP + 2 Cytochrome c3+  (cytosol)

32914. MNXR154426_c
   3'-phosphoadenylyl selenate + Thioredoxin <-> adenosine 3',5'-bisphosphate + selenite + thioredoxin disulfide  (cytosol)

32915. MNXR154374_c
   Acyl carrier Protein + adenosine 3',5'-bisphosphate <-> apo-ACP + CoA  (cytosol)

32916. MNXR152861_c
   apo-ACP + (R)-4'-phosphopantetheine <-> ACP + H2O  (cytosol)

32917. MNXR153500_c
   Cyclopropanated alpha meroacid AMP (2 cyclopropane rings) + ACP <-> AMP + Cyclopropanated alpha meroacid ACP (2 cyclopropane rings)  (cytosol)

32918. MNXR153499_c
   Cyclopropanated alpha meroacid AMP (2 cyclopropane rings) + sulfaniumyl group <-> AMP + Cyclopropanated alpha meroacid ACP (2 cyclopropane rings)  (cytosol)

32919. MNXR188477_c
   (S)-S-adenosyl-L-methionine + Cyclopropanated alpha meroacid ACP (1 cyclopropane ring) <-> S-adenosyl-L-homocysteine + Cyclopropanated alpha meroacid ACP (2 cyclopropane rings)  (cytosol)

32920. MNXR183588_c
   3V[E,E]-bacteriochlorophyllide d + (S)-S-adenosyl-L-methionine <-> 12-ethyl-8-propyl-3-vinylbacteriochlorophyllide d + S-adenosyl-L-homocysteine  (cytosol)

32921. MNXR185719_c
   12-ethyl-8-propylbacteriochlorophyllide d <-> 12-ethyl-8-propyl-3-vinylbacteriochlorophyllide d + H2O  (cytosol)

32922. MNXR187130_c
   12-ethyl-8-isobutyl-3-vinylbacteriochlorophyllide d + S-adenosyl-L-homocysteine <-> 12-ethyl-8-propyl-3-vinylbacteriochlorophyllide d + (S)-S-adenosyl-L-methionine  (cytosol)

32923. MNXR183411_c
   S-methyl-5'-thioadenosine + 2-(3-Carboxy-3-aminopropyl)-L-histidine <-> (S)-S-adenosyl-L-methionine + Protein histidine  (cytosol)

32924. MNXR183459_c
   7-[(3S)-3-Amino-3-carboxypropyl]-4-demethylwyosine in tRNA(Phe) + S-methyl-5'-thioadenosine <-> 4-Demethylwyosine in tRNA(Phe) + (S)-S-adenosyl-L-methionine  (cytosol)

32925. MNXR183473_c
   (S)-S-adenosyl-L-methionine + Sulfur donor + tRNA containing 6-isopentenyladenosine <-> 5'-deoxyadenosine + L-methionine + 2-Thio-N6-dimethylallyladenine in tRNA  (cytosol)

32926. MNXR183477_c
   (S)-S-adenosyl-L-methionine + Sulfur donor + N6-L-Threonylcarbamoyladenine in tRNA <-> 5'-deoxyadenosine + L-methionine + 2-Thio-N6-L-threonylcarbamoyladenine in tRNA  (cytosol)

32927. MNXR183480_c
   (S)-S-adenosyl-L-methionine + Sulfur donor + Protein aspartate <-> 5'-deoxyadenosine + [Ribosomal protein S12]-3-thioaspartate + L-methionine  (cytosol)

32928. MNXR183544_c
   (S)-S-adenosyl-L-methionine + 13(1)-Hydroxy-Mg-protoporphyrin IX 13-monomethyl ester <-> H(+) + 5'-deoxyadenosine + L-methionine + 13(1)-Oxo-Mg-protoporphyrin IX 13-monomethyl ester  (cytosol)

32929. MNXR183609_c
   (31R)-8-ethyl-12-methylbacteriochlorophyllide c + (S)-S-adenosyl-L-methionine + H2O <-> (31R)-8-ethyl-71-12-methylbacteriochlorophyllide c + 5'-deoxyadenosine + L-methionine  (cytosol)

32930. MNXR187932_c
   (31R)-8-ethyl-71,71-dihydroxy-12-methylbacteriochlorophyllide c + 5'-deoxyadenosine + L-methionine <-> (31R)-8-ethyl-71-12-methylbacteriochlorophyllide c + (S)-S-adenosyl-L-methionine + H2O  (cytosol)

32931. MNXR183600_c
   35-di-O-methylflavonoids + S-adenosyl-L-homocysteine <-> 5prime-hydroxy-3priime-methoxyflavonoids + (S)-S-adenosyl-L-methionine  (cytosol)

32932. MNXR183651_c
   (S)-S-adenosyl-L-methionine + (3R)-3-Hydroxy-2,3-dihydrotabersonine <-> S-adenosyl-L-homocysteine + vindolidine  (cytosol)

32933. MNXR183797_c
   (S)-S-adenosyl-L-methionine + (S)-scoulerine <-> H(+) + S-adenosyl-L-homocysteine + (S)-2-methylscoulerine  (cytosol)

32934. MNXR183955_c
   (S)-S-adenosyl-L-methionine + CPD-18683 <-> S-adenosyl-L-homocysteine + CPD-18684  (cytosol)

32935. MNXR184009_c
   (S)-S-adenosyl-L-methionine + Protein-L-Arginines <-> S-adenosyl-L-homocysteine + N(5)-methyl-arginine residue  (cytosol)

32936. MNXR184021_c
   2 (S)-S-adenosyl-L-methionine + 2 Reduced-flavodoxins + Heme <-> S-adenosyl-L-homocysteine + 5'-deoxyadenosine + 2 Oxidized-flavodoxins + Fe(2+) + L-methionine + anaerobilin  (cytosol)

32937. MNXR184104_c
   (S)-S-adenosyl-L-methionine + CPD-18680 <-> S-adenosyl-L-homocysteine + CPD-18679  (cytosol)

32938. MNXR184200_c
   (S)-S-adenosyl-L-methionine + 2-methyl-6-phytyl-1,4-benzene-1,4-diol <-> S-adenosyl-L-homocysteine  (cytosol)

32939. MNXR184201_c
   (S)-S-adenosyl-L-methionine + ORNITHINE-LIPIDS <-> S-adenosyl-L-homocysteine + N-Methyl-Ornithine-Lipid  (cytosol)

32940. MNXR184207_c
   m7G5-pppRm-Rm-mRNAs + S-adenosyl-L-homocysteine <-> m7G5-pppRm-R-mRNAs + (S)-S-adenosyl-L-methionine  (cytosol)

32941. MNXR183689_c
   (31R)-8,12-diethyl-71-hydroxybacteriochlorophyllide c + (S)-S-adenosyl-L-methionine + H2O <-> (31R)-8,12-diethyl-71,71-dihydroxybacteriochlorophyllide c + 5'-deoxyadenosine + L-methionine  (cytosol)

32942. MNXR185164_c
   (31R)-8,12-diethylbacteriochlorophyllide e + H2O <-> (31R)-8,12-diethyl-71,71-dihydroxybacteriochlorophyllide c  (cytosol)

32943. MNXR183754_c
   12-ethyl-71-hydroxy-8-propylbacteriochlorophyllide c + (S)-S-adenosyl-L-methionine + H2O <-> 12-ethyl-71,71-dihydroxy-8-propylbacteriochlorophyllide c + 5'-deoxyadenosine + L-methionine  (cytosol)

32944. MNXR184876_c
   12-ethyl-8-propylbacteriochlorophyllide e + H2O <-> 12-ethyl-71,71-dihydroxy-8-propylbacteriochlorophyllide c  (cytosol)

32945. MNXR183825_c
   Activated-choline-trimethylamine-lyase + 5'-deoxyadenosine + L-methionine <-> Choline-trimethylamine-lyase + (S)-S-adenosyl-L-methionine  (cytosol)

32946. MNXR183746_c
   4 (S)-S-adenosyl-L-methionine + 2 a quinoxaline-2-carboxyl-D-seryl-L-alanyl-[non-ribosomal peptide synthase] + 2 L-valine + 4 ATP + 2 L-cysteine <-> 4 diphosphate + triostin A dithiol + 4 AMP + 2 ACP  (cytosol)

32947. MNXR120699_c
   triostin A dithiol + O2 <-> H2O2 + triostin A  (cytosol)

32948. MNXR153502_c
   Cyclopropanated methoxy-meroacid ACP (2 cyclopropane rings) + AMP <-> Cyclopropanated methoxy-meroacid AMP (2 cyclopropane rings) + ACP  (cytosol)

32949. MNXR153501_c
   Cyclopropanated methoxy-meroacid ACP (2 cyclopropane rings) + AMP <-> Cyclopropanated methoxy-meroacid AMP (2 cyclopropane rings) + sulfaniumyl group  (cytosol)

32950. MNXR149062_c
   CO2 + 3-Oxooctanoyl-[acp] + sulfaniumyl group <-> Hexanoyl-[acp] + Malonyl-[acyl-carrier protein]  (cytosol)

32951. MNXR150779_c
   7 malonyl-CoA + Hexanoyl-[acp] <-> noranthrone + 7 CO2 + 7 CoA + Acyl-carrier protein + 2 H2O  (cytosol)

32952. MNXR113584_c
   norsolorinic acid + H2O <-> noranthrone + O2  (cytosol)

32953. MNXR150780_c
   7 malonyl-CoA + O-(S-hexanoylpantetheine-4'-phosphoryl)-L-serine residue <-> noranthrone + 7 CO2 + 7 CoA + a soluble [acyl-carrier protein] + 2 H2O  (cytosol)

32954. MNXR167038_c
   hexanoyl-[ACP] + 7 malonyl-CoA <-> holo-[ACP] + noranthrone + 7 CO2 + 7 CoA + 2 H2O  (cytosol)

32955. MNXR166624_c
   holo-[ACP] + dodecanoate <-> Dodecanoyl-[acyl-carrier protein] + H2O  (cytosol)

32956. MNXR156137_c
   Lipid A without kdo + sulfaniumyl group <-> Lipid IV A with laurate + Dodecanoyl-[acyl-carrier protein]  (cytosol)

32957. MNXR156139_c
   KDO 2 lipid A with laurate + sulfaniumyl group <-> Dodecanoyl-[acyl-carrier protein] + KDO(2)-lipid IV(A) with laurate  (cytosol)

32958. MNXR159568_c
   3 Oxotetradecanoyl acyl carrier protein + CO2 + sulfaniumyl group <-> Dodecanoyl-[acyl-carrier protein] + carboxyacetyl-[acyl-carrier protein]  (cytosol)

32959. MNXR163428_c
   acetyl-CoA + malonyl-CoA <-> Dodecanoyl-[acyl-carrier protein]  (cytosol)

32960. MNXR168078_c
   3-oxotetradecanoyl-[ACP] + holo-[ACP] + CO2 <-> Dodecanoyl-[acyl-carrier protein] + carboxyacetyl-[acyl-carrier protein]  (cytosol)

32961. MNXR168891_c
   holo-[ACP] + dodecanoyl-AMP <-> Dodecanoyl-[acyl-carrier protein] + AMP  (cytosol)

32962. MNXR172009_c
   holo-[ACP] + ATP + dodecanoate <-> diphosphate + Dodecanoyl-[acyl-carrier protein] + AMP  (cytosol)

32963. MNXR195061_c
   N6-Lauroyl Z-Lys-OMe + sulfaniumyl group <-> Z-Lys-OMe + Dodecanoyl-[acyl-carrier protein]  (cytosol)

32964. MNXR195062_c
   dodecanoyl-CoA + Z-Lys-OMe <-> N6-Lauroyl Z-Lys-OMe + CoA  (cytosol)

32965. MNXR195063_c
   hexadecanoyl-CoA + Z-Lys-OMe <-> N6-Palmitoyl Z-Lys-OMe + CoA  (cytosol)